Butanoate metabolism in an organism or community that the file does not name
Subsystem of cleanWorkspace (franciscozorrilla/Chalmers-iGEM2018), a genome-scale metabolic model of an organism or community that the file does not name. It holds 8 reactions and 9 genes.

reaction | equation | compartment | EC | gene rule | PMID
r_0003: (R,R)-butanediol dehydrogenase | (R,R)-2,3-butanediol + NAD ⇌ (R)-acetoin + H+ + NADH | system | 1.1.1.4 | KQC45700.1 or KQC45701.1 | -
r_0016: 2-aceto-2-hydroxybutanoate synthase | 2-oxobutanoate + H+ + pyruvate → (S)-2-acetyl-2-hydroxybutanoate + CO2 | system | 2.2.1.6 | KQC41862.1 or (KQC45275.1 and KQC41862.1) | -
r_0097: acetolactate synthase | H+ + 2 pyruvate → 2-acetyllactic acid + CO2 | system | 2.2.1.6 | KQC41862.1 or (KQC45275.1 and KQC41862.1) | -
r_0103: acetyl-CoA C-acetyltransferase | 2 acetyl-CoA → acetoacetyl-CoA + CoA | system | 2.3.1.9 | KQC40596.1 | -
r_0559: hydroxymethylglutaryl CoA synthase | acetoacetyl-CoA + acetyl-CoA + H2O → 3-hydroxy-3-methylglutaryl-CoA + CoA + H+ | system | 2.3.3.10 | KQC41654.1 | -
r_0068: 4-aminobutyrate transaminase | 2-oxoglutarate + gamma-aminobutyrate → L-glutamate + succinic semialdehyde | system | 2.6.1.19 | KQC43862.1 | -
r_0469: glutamate decarboxylase | H+ + L-glutamate → CO2 + gamma-aminobutyrate | system | 4.1.1.15 | KQC41998.1 | -
r_1023: succinate-semialdehyde dehydrogenase (NADP) | H2O + NADP(+) + succinic semialdehyde → 2 H+ + NADPH + succinate | system | 1.2.1.16 | KQC45425.1 | -

Genes: KQC45700.1, KQC45701.1, KQC41862.1, KQC45275.1, KQC43862.1, KQC40596.1, KQC41998.1, KQC41654.1, KQC45425.1